# Biosynthesis of nucleotide sugars - Prochlorococcus marinus NATL1A
KEGG pathway pme01250
Organism: Prochlorococcus marinus NATL1A (Prokaryotes > Bacteria > Cyanobacteriota > Prochlorococcus)
Projected from a reference pathway through KEGG orthologs, so not all of it need apply to this organism.
Class: Pathway map

[dTDP-L-Rha biosynthesis, Glc-1P => dTDP-L-Rha (module M00793, complete in this genome)]
1. D-Glucose 1-phosphate => dTDP-glucose. dTTP + D-Glucose 1-phosphate <=> Diphosphate + dTDP-glucose (R02328, EC 2.7.7.24). Catalysed by glucose-1-phosphate thymidylyltransferase: rfbA (NATL1_21091).
2. dTDP-glucose => dTDP-4-oxo-6-deoxy-D-glucose. dTDP-glucose <=> dTDP-4-oxo-6-deoxy-D-glucose + H2O (R06513, EC 4.2.1.46). Catalysed by dTDP-glucose 4,6-dehydratase: rfbB (NATL1_08571).
3. dTDP-4-oxo-6-deoxy-D-glucose <=> dTDP-4-dehydro-beta-L-rhamnose (R06514, EC 5.1.3.13). Catalysed by dTDP-4-dehydrorhamnose 3,5-epimerase: rfbC (NATL1_08551).
4. dTDP-4-dehydro-beta-L-rhamnose => dTDP-L-rhamnose. dTDP-L-rhamnose + NADP+ <=> dTDP-4-dehydro-beta-L-rhamnose + NADPH + H+ (R02777, EC 1.1.1.133). Catalysed by dTDP-4-dehydrorhamnose reductase: rfbD (NATL1_08561).

[UDP-Glc biosynthesis, Glc => UDP-Glc (module M00549, complete in this genome)]
1. alpha-D-Glucose => alpha-D-Glucose 6-phosphate. ATP + alpha-D-Glucose <=> ADP + alpha-D-Glucose 6-phosphate (R01786, EC 2.7.1.2). Catalysed by glucokinase: glk (NATL1_06521).
2. alpha-D-Glucose 6-phosphate => D-Glucose 1-phosphate. D-Glucose 1-phosphate <=> alpha-D-Glucose 6-phosphate (R00959, EC 5.4.2.2). Catalysed by phosphoglucomutase: pgm (NATL1_01411).
3. D-Glucose 1-phosphate => UDP-glucose. UTP + D-Glucose 1-phosphate <=> Diphosphate + UDP-glucose (R00289, EC 2.7.7.9). Catalysed by UTP---glucose-1-phosphate uridylyltransferase: NATL1_02241.

[UDP-GlcA/GalA biosynthesis, UDP-Glc => UDP-GlcA => UDP-GalA (module M00999, complete in this genome)]
1. UDP-glucose => UDP-glucuronate. UDP-glucose + H2O + 2 NAD+ <=> UDP-glucuronate + 2 NADH + 2 H+ (R00286, EC 1.1.1.22). Catalysed by UDPglucose 6-dehydrogenase: ugd (NATL1_06831).
2. UDP-glucuronate <=> UDP-D-galacturonate (R01385, EC 5.1.3.6). Catalysed by UDP-glucuronate 4-epimerase: NATL1_03951.

[UDP-ManNAcA biosynthesis, UDP-GlcNAc => UDP-ManNAcA (module M01014, complete in this genome)]
1. UDP-N-acetyl-alpha-D-glucosamine <=> UDP-N-acetyl-D-mannosamine (R00420, EC 5.1.3.14). Catalysed by UDP-N-acetylglucosamine 2-epimerase (non-hydrolysing): wecB (NATL1_08581).
2. UDP-N-acetyl-D-mannosamine => UDP-N-acetyl-D-mannosaminouronate. UDP-N-acetyl-D-mannosamine + 2 NAD+ + H2O <=> UDP-N-acetyl-D-mannosaminouronate + 2 NADH + 2 H+ (R03317, EC 1.1.1.336). Catalysed by UDP-N-acetyl-D-mannosaminuronic acid dehydrogenase: wecC (NATL1_08641).

[UDP-MurNAc biosynthesis, Fru-6P => UDP-MurNAc (module M00995, partly present)]
1. D-Fructose 6-phosphate => D-Glucosamine 6-phosphate. L-Glutamine + D-Fructose 6-phosphate <=> L-Glutamate + D-Glucosamine 6-phosphate (R00768, EC 2.6.1.16). Catalysed by glutamine---fructose-6-phosphate transaminase (isomerizing): glmS (NATL1_20581).
2. D-Glucosamine 6-phosphate => alpha-D-Glucosamine 1-phosphate. Reaction R02060. No gene is listed for this step.
3. alpha-D-Glucosamine 1-phosphate => N-Acetyl-alpha-D-glucosamine 1-phosphate. Reaction R05332. No gene is listed for this step.
4. N-Acetyl-alpha-D-glucosamine 1-phosphate => UDP-N-acetyl-alpha-D-glucosamine. Reaction R00416. No gene is listed for this step.
5. UDP-N-acetyl-alpha-D-glucosamine => UDP-N-acetyl-3-(1-carboxyvinyl)-D-glucosamine. Phosphoenolpyruvate + UDP-N-acetyl-alpha-D-glucosamine <=> UDP-N-acetyl-3-(1-carboxyvinyl)-D-glucosamine + Orthophosphate (R00660, EC 2.5.1.7). Catalysed by UDP-N-acetylglucosamine 1-carboxyvinyltransferase: murA (NATL1_17201).
6. UDP-N-acetyl-3-(1-carboxyvinyl)-D-glucosamine => UDP-N-acetylmuramate. UDP-N-acetylmuramate + NAD+ <=> UDP-N-acetyl-3-(1-carboxyvinyl)-D-glucosamine + NADH + H+ (R03191, EC 1.3.1.98). Catalysed by UDP-N-acetylmuramate dehydrogenase: murB (NATL1_00201). Alternatively: UDP-N-acetylmuramate + NADP+ <=> UDP-N-acetyl-3-(1-carboxyvinyl)-D-glucosamine + NADPH + H+ (R03192, EC 1.3.1.98). Catalysed by UDP-N-acetylmuramate dehydrogenase: murB.

[Further reactions]
UDP-N-acetyl-alpha-D-glucosamine => N-Acetyl-D-mannosamine. UDP-N-acetyl-alpha-D-glucosamine + H2O <=> N-Acetyl-D-mannosamine + UDP (R00414, EC 3.2.1.183). Catalysed by UDP-N-acetylglucosamine 2-epimerase (hydrolysing): NATL1_08731.
D-Mannose 1-phosphate => GDP-mannose. GTP + D-Mannose 1-phosphate <=> Diphosphate + GDP-mannose (R00885, EC 2.7.7.13). Catalysed by mannose-1-phosphate guanylyltransferase: NATL1_02241.
GDP-mannose => GDP-4-dehydro-6-deoxy-D-mannose. GDP-mannose <=> GDP-4-dehydro-6-deoxy-D-mannose + H2O (R00888, EC 4.2.1.47). Catalysed by GDPmannose 4,6-dehydratase: gmd (NATL1_20961), NATL1_21061.
1,6-Anhydro-N-acetyl-beta-muramate => N-Acetylmuramic acid 6-phosphate. ATP + 1,6-Anhydro-N-acetyl-beta-muramate + H2O <=> ADP + N-Acetylmuramic acid 6-phosphate (R12755, EC 2.7.1.170). Catalysed by anhydro-N-acetylmuramic acid kinase: NATL1_01521.
UDP-glucuronate => UDP-D-xylose. UDP-glucuronate <=> UDP-D-xylose + CO2 (R01384, EC 4.1.1.35). Catalysed by UDP-glucuronate decarboxylase: NATL1_03941.
UDP-glucose <=> UDP-alpha-D-galactose (R00291, EC 5.1.3.2). Catalysed by UDP-glucose 4-epimerase: galE (NATL1_08531).
D-Glucose 1-phosphate => ADP-glucose. ATP + D-Glucose 1-phosphate <=> Diphosphate + ADP-glucose (R00948, EC 2.7.7.27). Catalysed by glucose-1-phosphate adenylyltransferase: glgC (NATL1_08071).
alpha-D-Glucose 6-phosphate <=> D-Fructose 6-phosphate (R13199, EC 5.3.1.9). Catalysed by glucose-6-phosphate isomerase: pgi (NATL1_09931).
UDP-glucose => UDP-6-sulfoquinovose. UDP-glucose + Sulfite <=> UDP-6-sulfoquinovose + H2O (R05775, EC 3.13.1.1). Catalysed by UDP-sulfoquinovose synthase: sqdB (NATL1_21351).
D-Fructose => D-Fructose 6-phosphate. ATP + D-Fructose <=> ADP + D-Fructose 6-phosphate (R00760, EC 2.7.1.4). Catalysed by fructokinase: NATL1_20791.

[Modules complete in this genome]
UDP-Glc biosynthesis, Glc => UDP-Glc (M00549)
dTDP-L-Rha biosynthesis, Glc-1P => dTDP-L-Rha (M00793)
UDP-GlcA/GalA biosynthesis, UDP-Glc => UDP-GlcA => UDP-GalA (M00999)
UDP-ManNAcA biosynthesis, UDP-GlcNAc => UDP-ManNAcA (M01014)
